One subsystem of LF_bin_17_pep (JianfengLiu1/Biohydrogen_GEMs_iMeta), a genome-scale metabolic model of an organism or community that the file does not name: 4 reactions and 2 genes.
The model file names no subsystems; reactions are grouped by the subsystem or pathway that their identifiers have in BiGG, VMH, KEGG or MetaCyc, so a group may be only a fragment of its pathway.

reaction | equation | compartment | EC | gene rule | PMID
NADH:flavorubredoxin oxidoreductase | H+ + Nicotinamide adenine dinucleotide - reduced + 2 Nitric oxide => H2O + Nitrous oxide + Nicotinamide adenine dinucleotide | cytosol | 1.7.1.14 | LF_bin_17_GM000862 | -
Nitrite Reductase (NADPH) | 5 H+ + 3 Nicotinamide adenine dinucleotide phosphate - reduced + Nitrite => 2 H2O + 3 Nicotinamide adenine dinucleotide phosphate + Ammonium | cytosol | 1.7.1.4 | LF_bin_17_GM001204 | -
Nitrite Reductase (Menaquinole-8, periplasm) | 2 H+ [periplasm] + 3 Menaquinol 8 [cytosol] + Nitrite [periplasm] => 2 H2O [periplasm] + 3 Menaquinone 8 [cytosol] + Ammonium [periplasm] | several | - | - | -
Glycine cleavage system, cytosol | CO2 + 5,10-Methylenetetrahydrofolate + Nicotinamide adenine dinucleotide - reduced + Ammonium => Glycine + Nicotinamide adenine dinucleotide + 5,6,7,8-Tetrahydrofolate | cytosol | 1.4.4.2, 1.8.1.4, 2.1.2.10 | - | -

Subsystem: Nitrogen metabolism